Cardiolipin Biosynthesis CL(14:0/16:1(9Z)/18:3(9Z,12Z,15Z)/18:3(9Z,12Z,15Z)) (SMP0082962, PW083980)

Organism: Caenorhabditis elegans
Category: Metabolite Pathway / Metabolic

Description:
Cardiolipin (CL) is an important component of the inner mitochondrial membrane where it constitutes about 20% of the total lipid composition. It is essential for the optimal function of numerous enzymes that are involved in mitochondrial energy metabolism (Wikipedia). Cardiolipin biosynthesis occurs mainly in the mitochondria, but there also exists an alternative synthesis route for CDP-diacylglycerol that takes place in the endoplasmic reticulum. This second route may supplement this pathway. All membrane-localized enzymes are coloured dark green in the image. First, dihydroxyacetone phosphate (or glycerone phosphate) from glycolysis is used by the cytosolic enzyme glycerol-3-phosphate dehydrogenase [NAD(+)] to synthesize sn-glycerol 3-phosphate. Second, the mitochondrial outer membrane enzyme glycerol-3-phosphate acyltransferase esterifies an acyl-group to the sn-1 position of sn-glycerol 3-phosphate to form 1-acyl-sn-glycerol 3-phosphate (lysophosphatidic acid or LPA). Third, the enzyme 1-acyl-sn-glycerol-3-phosphate acyltransferase converts LPA into phosphatidic acid (PA or 1,2-diacyl-sn-glycerol 3-phosphate) by esterifying an acyl-group to the sn-2 position of the glycerol backbone. PA is then transferred to the inner mitochondrial membrane to continue cardiolipin synthesis. Fourth, magnesium-dependent phosphatidate cytidylyltransferase catalyzes the conversion of PA into CDP-diacylglycerol. Fifth, CDP-diacylglycerol--glycerol-3-phosphate 3-phosphatidyltransferase synthesizes phosphatidylglycerophosphate (PGP). Sixth, phosphatidylglycerophosphatase and protein-tyrosine phosphatase dephosphorylates PGP to form phosphatidylglycerol (PG). Last, cardiolipin synthase catalyzes the synthesis of cardiolipin by transferring a phosphatidyl group from a second CDP-diacylglycerol to PG.

Steps:
1. NADH + Dihydroxyacetone phosphate + Hydrogen Ion => NAD + Glycerol 3-phosphate; enzyme: Glycerol-3-phosphate dehydrogenase [NAD(+)], cytoplasmic (gpdh-2)
2. Tetradecanoyl-CoA + Glycerol 3-phosphate => Coenzyme A + LPA(14:0/0:0); enzyme: Probable glycerol-3-phosphate acyltransferase, mitochondrial (acl-6)
3. LPA(14:0/0:0) + Palmitoleyl-CoA => Coenzyme A + PA(14:0/16:1(9Z)); enzyme: Putative 1-acyl-sn-glycerol-3-phosphate acyltransferase acl-1 (acl-1)
4. Transport: PA(14:0/16:1(9Z)) [Mitochondrial Outer Membrane] => PA(14:0/16:1(9Z)) [Mitochondrial Inner Membrane]
5. Cytidine triphosphate + PA(14:0/16:1(9Z)) => CDP-DG(14:0/16:1(9Z)) + Pyrophosphate; enzyme: Phosphatidate cytidylyltransferase (cdgs-1); EC 2.7.7.41
6. CDP-DG(14:0/16:1(9Z)) + Glycerol 3-phosphate => Cytidine monophosphate + PGP(14:0/16:1(9Z)); enzyme: CDP-diacylglycerol--glycerol-3-phosphate 3-phosphatidyltransferase (pgs-1); EC 2.7.8.5
7. Water + PGP(14:0/16:1(9Z)) => PG(14:0/16:1(9Z)) + Phosphate; enzyme: Uncharacterized protein (F13D11.3)
8. PG(14:0/16:1(9Z)) + CDP-DG(18:3(9Z,12Z,15Z)/18:3(9Z,12Z,15Z)) => Cytidine monophosphate + CL(14:0/16:1(9Z)/18:3(9Z,12Z,15Z)/18:3(9Z,12Z,15Z)); enzyme: Probable cardiolipin synthase (CMP-forming) (crls-1)

Linked pathways:
Glycolysis via Dihydroxyacetone phosphate

Proteins:
Probable glycerol-3-phosphate dehydrogenase 2 (gpdh-2, P34517); Probable cardiolipin synthase (CMP-forming) (crls-1, O01916); Uncharacterized protein (F13D11.3, Q19388); CDP-diacylglycerol--glycerol-3-phosphate 3-phosphatidyltransferase (pgs-1, Q9BL79); Phosphatidate cytidylyltransferase (cdgs-1, P53439); Putative 1-acyl-sn-glycerol-3-phosphate acyltransferase acl-1 (acl-1, Q93841); Probable glycerol-3-phosphate acyltransferase, mitochondrial (acl-6, Q22949)

Metabolites:
CDP-DG(14:0/16:1(9Z)); CDP-DG(18:3(9Z,12Z,15Z)/18:3(9Z,12Z,15Z)); CL(14:0/16:1(9Z)/18:3(9Z,12Z,15Z)/18:3(9Z,12Z,15Z)); Coenzyme A; Cytidine monophosphate; Cytidine triphosphate; Dihydroxyacetone phosphate; Glycerol 3-phosphate; Hydrogen Ion; LPA(14:0/0:0); NAD; NADH; PA(14:0/16:1(9Z)); PG(14:0/16:1(9Z)); PGP(14:0/16:1(9Z)); Palmitoleyl-CoA; Phosphate; Pyrophosphate; Tetradecanoyl-CoA; Water

References:
PMID 22409430, PMID 28978773, PMID 26121959, PMID 7906398, PMID 9851916, PMID 24449268